One subsystem of SRR9274759.asm1 (Gibbons-Lab/2021_microbiome_course_data), a genome-scale metabolic model of an organism or community that the file does not name: 11 reactions and 10 genes.
The model file names no subsystems; reactions are grouped by the subsystem or pathway that their identifiers have in BiGG, VMH, KEGG or MetaCyc, so a group may be only a fragment of its pathway.

1. Dihydroxy acid dehydratase  2 3 dihydroxy 3 methylpentanoate
   (R)-2,3-Dihydroxy-3-methylpentanoate → R 2 Oxo 3 methylpentanoate + H2O  (cytosol)
   Genes: k141_33_2

2. Isoleucine dehydrogenase, EC 1.4.1.20, 1.4.1.9
   H2O + L-Isoleucine + NAD+ ⇌ R 2 Oxo 3 methylpentanoate + H+ + NADH + Ammonium  (cytosol)

3. Imidazole glycerol 3 phosphate synthase, EC 2.4.2.-, 4.1.3.-
   L-Glutamine + 5-[(5-phospho-1-deoxyribulos-1-ylamino)methylideneamino]-1-(5-phosphoribosyl)imidazole-4-carboxamide → 5-Amino-1-(5-Phospho-D-ribosyl)imidazole-4-carboxamide + D-erythro-1-(Imidazol-4-yl)glycerol 3-phosphate + L-Glutamate + H+  (cytosol)
   Genes: k141_49_10 or (k141_49_10 and k141_49_8)

4. Imidazoleglycerol phosphate dehydratase, EC 4.2.1.19
   D-erythro-1-(Imidazol-4-yl)glycerol 3-phosphate → H2O + 3-(Imidazol-4-yl)-2-oxopropyl phosphate  (cytosol)
   Genes: k141_132_133

5. Histidinol phosphate transaminase, EC 2.6.1.9
   L-Glutamate + 3-(Imidazol-4-yl)-2-oxopropyl phosphate ⇌ 2-Oxoglutarate + L-Histidinol phosphate  (cytosol)
   Genes: k141_132_132

6. Ornithine transaminase, EC 2.6.1.13
   2-Oxoglutarate + L Ornithine → L-Glutamate 5-semialdehyde + L-Glutamate  (cytosol)
   Genes: k141_75_47

7. Ornithine transacetylase, EC 2.3.1.35
   N2-Acetyl-L-ornithine + L-Glutamate ⇌ N-Acetyl-L-glutamate + L Ornithine  (cytosol)

8. Imidazolonepropionase, EC 3.5.2.7
   4-Imidazolone-5-propanoate + H2O → N-Formimidoyl-L-glutamate  (cytosol)
   Genes: k141_187_23

9. Phosphoribosyl AMP cyclohydrolase, EC 3.5.4.19
   H2O + 1-(5-Phosphoribosyl)-AMP → 1-(5-Phosphoribosyl)-5-[(5-phosphoribosylamino)methylideneamino]imidazole-4-carboxamide  (cytosol)
   Genes: k141_49_11

10. Tryptophanase  L cysteine, EC 4.4.1.1, 4.4.1.28, 4.4.1.8
   L-Cysteine + H2O → Hydrogen sulfide + Ammonium + Pyruvate  (cytosol)
   Genes: k141_20_32

11. 2 keto 4 methylthiobutyrate transamination
   2-keto-4-methylthiobutyrate + L-Aspartate → L-Methionine + Oxaloacetate  (cytosol)
   Genes: k141_126_31

Subsystem: Amino acids and related molecules